A KEGG organism pathway
Organism: Sphingobium sp. SYK-6 (Prokaryotes > Bacteria > Alphaproteobacteria > Sphingobium)
Genes are placed on KEGG's reference pathway by orthology. The organism may not use every step.

## Reaction sequence 1
1) UDP-glucose => UDP-glucuronate. UDP-glucose + H2O + 2 NAD+ <=> UDP-glucuronate + 2 NADH + 2 H+ (R00286, EC 1.1.1.22). Catalysed by UDPglucose 6-dehydrogenase: SLG_34210, ugd (SLG_15960).
2) UDP-glucuronate <=> UDP-D-galacturonate (R01385, EC 5.1.3.6). Catalysed by UDP-glucuronate 4-epimerase: SLG_15840, SLG_34220.

## Further reactions
* L-Gulonate <=> L-Gulono-1,4-lactone. L-Gulono-1,4-lactone + H2O <=> L-Gulonate (R02933, EC 3.1.1.17). Catalysed by gluconolactonase: SLG_04800.
* D-Glucuronolactone <=> D-Glucarate. D-Glucuronolactone + NAD+ + 2 H2O <=> D-Glucarate + NADH + H+ (R02957, EC 1.2.1.3). Catalysed by aldehyde dehydrogenase (NAD+): SLG_12020, SLG_20400, SLG_28320, SLG_07270, SLG_27920.
* 2,5-Dioxopentanoate <=> 2-Oxoglutarate. 2,5-Dioxopentanoate + NADP+ + H2O <=> 2-Oxoglutarate + NADPH + H+ (R00264, EC 1.2.1.26, 1.2.1.3). Catalysed by aldehyde dehydrogenase (NAD+): SLG_12020, SLG_20400, SLG_28320, SLG_07270, SLG_27920; 2,5-dioxopentanoate dehydrogenase: SLG_18210.

## Compounds on the reference map, across all species
Pyruvate; 2-Oxoglutarate; UDP-glucose; Ascorbate; GDP-mannose; myo-Inositol; UDP-glucuronate; D-Glucuronate; D-Arabinose; D-Xylulose 5-phosphate; L-Arabinose; D-Galacturonate; 2,5-Dioxopentanoate; L-Arabinonate; D-Tagaturonate; UDP-D-galacturonate; 3-Dehydro-L-gulonate; D-Arabinono-1,4-lactone; 5-Dehydro-4-deoxy-D-glucarate; 2-Dehydro-3-deoxy-L-arabinonate; L-Gulonate; D-Glucarate; D-Arabinonate; D-Galactarate; L-Gulono-1,4-lactone; Monodehydroascorbate; L-Ribulose 5-phosphate; L-Arabinono-1,4-lactone; L-Galactono-1,4-lactone; 2-Hydroxy-3-oxopropanoate; Threonate; L-Galactose; GDP-L-galactose; D-Glucuronolactone; beta-D-Glucuronoside; 3-Dehydro-L-threonate; L-xylo-Hexulonolactone; L-Xylulose 5-phosphate; 2-Dehydro-3-deoxy-D-xylonate; 2-Dehydro-3-deoxy-D-glucarate; 1-Phospho-alpha-D-galacturonate; (4R,5S)-4,5,6-Trihydroxy-2,3-dioxohexanoate; D-Glucuronate 1-phosphate; L-Xylonate; L-Lyxonate; Dehydroascorbate; Dehydro-D-arabinono-1,4-lactone; 3-Dehydro-L-gulonate 6-phosphate; L-Gulose; L-Gulose 1-phosphate; GDP-L-gulose; beta-L-Galactose 1-phosphate; L-Galactonate; L-Ascorbate 6-phosphate; D-Galactaro-1,5-lactone; D-Galactaro-1,4-lactone; L-Galactono-1,5-lactone

This pathway is Ascorbate and aldarate metabolism - Sphingobium sp. SYK-6.
KEGG pathway ssy00053
Class: Metabolism > Carbohydrate metabolism

## Modules complete in this genome
* UDP-GlcA/GalA biosynthesis, UDP-Glc => UDP-GlcA => UDP-GalA (M00999)

## Related pathways
* Citrate cycle (TCA cycle); Pentose and glucuronate interconversions; Fructose and mannose metabolism; Amino sugar and nucleotide sugar metabolism; Glyoxylate and dicarboxylate metabolism
